Riboflavin metabolism - Staphylococcus aureus subsp. aureus VC40
KEGG pathway suv00740
Organism: Staphylococcus aureus subsp. aureus VC40 (Prokaryotes > Bacteria > Bacilli > Staphylococcus)
Projected from a reference pathway through KEGG orthologs, so not all of it need apply to this organism.
Class: Metabolism > Metabolism of cofactors and vitamins

Riboflavin biosynthesis, plants and bacteria, GTP => riboflavin/FMN/FAD (module M00125, complete in this genome):
1. GTP => 2,5-Diamino-6-(5-phospho-D-ribosylamino)pyrimidin-4(3H)-one. GTP + 4 H2O <=> Formate + 2,5-Diamino-6-(5-phospho-D-ribosylamino)pyrimidin-4(3H)-one + 2 Orthophosphate (R00425, EC 3.5.4.25). Catalysed by 3,4-dihydroxy 2-butanone 4-phosphate synthase / GTP cyclohydrolase II: SAVC_08050.
2. 2,5-Diamino-6-(5-phospho-D-ribosylamino)pyrimidin-4(3H)-one => 5-Amino-6-(5'-phosphoribosylamino)uracil. 2,5-Diamino-6-(5-phospho-D-ribosylamino)pyrimidin-4(3H)-one + H2O <=> 5-Amino-6-(5'-phosphoribosylamino)uracil + Ammonia (R03459, EC 3.5.4.26). Catalysed by diaminohydroxyphosphoribosylaminopyrimidine deaminase / 5-amino-6-(5-phosphoribosylamino)uracil reductase: SAVC_08060.
3. 5-Amino-6-(5'-phosphoribosylamino)uracil => 5-Amino-6-(5'-phospho-D-ribitylamino)uracil. 5-Amino-6-(5'-phospho-D-ribitylamino)uracil + NADP+ <=> 5-Amino-6-(5'-phosphoribosylamino)uracil + NADPH + H+ (R03458, EC 1.1.1.193). Catalysed by diaminohydroxyphosphoribosylaminopyrimidine deaminase / 5-amino-6-(5-phosphoribosylamino)uracil reductase: SAVC_08060.
4. 5-Amino-6-(5'-phospho-D-ribitylamino)uracil => 5-Amino-6-(1-D-ribitylamino)uracil. 5-Amino-6-(5'-phospho-D-ribitylamino)uracil + H2O <=> 5-Amino-6-(1-D-ribitylamino)uracil + Orthophosphate (R07280, EC 3.1.3.104). Catalysed by 5-amino-6-(5-phospho-D-ribitylamino)uracil phosphatase: SAVC_04030.
5. New starting compound: D-Ribulose 5-phosphate => L-3,4-Dihydroxybutan-2-one 4-phosphate. D-Ribulose 5-phosphate <=> L-3,4-Dihydroxybutan-2-one 4-phosphate + Formate (R07281, EC 4.1.99.12). Catalysed by 3,4-dihydroxy 2-butanone 4-phosphate synthase / GTP cyclohydrolase II: SAVC_08050.
6. 5-Amino-6-(1-D-ribitylamino)uracil + L-3,4-Dihydroxybutan-2-one 4-phosphate => 6,7-Dimethyl-8-(D-ribityl)lumazine. 5-Amino-6-(1-D-ribitylamino)uracil + L-3,4-Dihydroxybutan-2-one 4-phosphate <=> 6,7-Dimethyl-8-(D-ribityl)lumazine + 2 H2O + Orthophosphate (R04457, EC 2.5.1.78). Catalysed by 6,7-dimethyl-8-ribityllumazine synthase: ribH (SAVC_08045).
7. 6,7-Dimethyl-8-(D-ribityl)lumazine => Riboflavin. 2 6,7-Dimethyl-8-(D-ribityl)lumazine <=> Riboflavin + 5-Amino-6-(1-D-ribitylamino)uracil (R00066, EC 2.5.1.9). Catalysed by riboflavin synthase: SAVC_08055.
8. Riboflavin => FMN. ATP + Riboflavin <=> ADP + FMN (R00549, EC 2.7.1.26). Catalysed by riboflavin kinase / FMN adenylyltransferase: SAVC_05525.
9. FMN => FAD. ATP + FMN <=> Diphosphate + FAD (R00161, EC 2.7.7.2). Catalysed by riboflavin kinase / FMN adenylyltransferase: SAVC_05525.

Further reactions:
* FMN => Reduced FMN. Reduced FMN + NADP+ <=> FMN + NADPH + H+ (R05706, EC 1.5.1.38). Catalysed by FMN reductase: SAVC_01445; FMN reductase (NADPH): SAVC_01665.
* Dimethylallyl diphosphate => Dimethylallyl phosphate. Dimethylallyl diphosphate + H2O <=> Dimethylallyl phosphate + Orthophosphate (R12896, EC 3.6.1.-). Catalysed by ADP-ribose diphosphatase: SAVC_06745.
* Prenol => Dimethylallyl phosphate. Prenol + ATP <=> Dimethylallyl phosphate + ADP (R12897, EC 2.7.1.-). Catalysed by hydroxyethylthiazole kinase: SAVC_09340.

Modules complete in this genome:
* Riboflavin biosynthesis, plants and bacteria, GTP => riboflavin/FMN/FAD (M00125)
